Taurine and hypotaurine metabolism in Lacticaseibacillus rhamnosus
Subsystem of Lactobacillus rhamnosus strain Lrh19 (Tjmoutinho/Lactobacillus), a genome-scale metabolic model of Lacticaseibacillus rhamnosus. It holds 3 reactions and 4 genes.
The model file names no subsystems; reactions are grouped by the subsystem or pathway that their identifiers have in BiGG, VMH, KEGG or MetaCyc, so a group may be only a fragment of its pathway.

1. ATP:acetate phosphotransferase (rxn00225_c), EC 2.7.2.1, 2.7.2.15
   ATP + Acetate <-> ADP + Acetylphosphate  (cytosol)
   Genes: 47715_._146_._peg_._424 or 47715_._146_._peg_._609

2. acetyl-CoA:phosphate acetyltransferase (rxn00173_c), EC 2.3.1.8
   Phosphate + Acetyl-CoA <-> CoA + Acetylphosphate  (cytosol)
   Genes: 47715_._146_._peg_._654

3. L-arginine:taurine amidinotransferase (rxn14301_c), EC 2.1.4.1
   L-Arginine + Taurine <-> Ornithine + Taurocyamine  (cytosol)
   Genes: 47715_._146_._peg_._134

Genes: 47715_._146_._peg_._424, 47715_._146_._peg_._609, 47715_._146_._peg_._134, 47715_._146_._peg_._654